glycolysis V (Pyrococcus) in Bilophila wadsworthia ATCC 49260
Subsystem of Generated by homology with MetaCyc database (JunGeng/Microbiota-D3), a genome-scale metabolic model of Bilophila wadsworthia ATCC 49260. It holds 6 reactions and 6 genes.

- beta-D-fructose 1,6-bisphosphate <=> glycerone phosphate + D-glyceraldehyde 3-phosphate in the system. fructose-bisphosphate aldolase;fructose-1,6-bisphosphate aldolase;D-fructose-1,6-bisphosphate D-glyceraldehyde-3-phosphate-lyase (glycerone-phosphate-forming);fructose bisphosphate aldolase;D-fructose 1,6-bisphosphate aldolase (EC 4.1.2.13), encoded by WP_005027906.1.
- D-glyceraldehyde 3-phosphate <=> glycerone phosphate in the system. triose phosphate isomerase;D-glyceraldehyde-3-phosphate aldose-ketose-isomerase;triosephosphate isomerase;triose-phosphate isomerase (EC 5.3.1.1), encoded by tpiA [WP_005029422.1].
- 2-phospho-D-glycerate <=> 3-phospho-D-glycerate in the system. 2,3-bisphosphoglycerate-independent phosphoglycerate mutase;2,3-bisphosphoglycerate-dependent phosphoglycerate mutase;cofactor-independent phosphoglycerate mutase (EC 5.4.2.12), encoded by WP_029436956.1.
- 2-phospho-D-glycerate <=> phosphoenolpyruvate + H2O in the system. enolase;phosphoglycerate enolase;phosphopyruvate hydratase (EC 4.2.1.11), encoded by eno [WP_005025332.1].
- ADP + phosphoenolpyruvate + H+ => ATP + pyruvate in the system. pyruvate kinase (EC 2.7.1.40), encoded by WP_029436310.1.
- D-glucose-6-phosphate <=> beta-D-fructofuranose 6-phosphate in the system. phosphohexose isomerase;phosphoglucose isomerase;glucose-6-phosphate isomerase;Glucose-6-phosphate isomerase;glucose 6-phosphate isomerase (EC 5.3.1.9), encoded by WP_029436417.1.